Purine metabolism - Buchnera aphidicola USDA (Myzus persicae)
KEGG pathway bapu00230
Organism: Buchnera aphidicola USDA (Myzus persicae) (Prokaryotes > Bacteria > Enterobacteria > Buchnera)
Genes are placed on KEGG's reference pathway by orthology. The organism may not use every step.
Class: Metabolism > Nucleotide metabolism

## Adenine ribonucleotide biosynthesis, IMP => ADP,ATP (module M00049, partly present)
Step 1: IMP => N6-(1,2-Dicarboxyethyl)-AMP. GTP + IMP + L-Aspartate <=> GDP + Orthophosphate + N6-(1,2-Dicarboxyethyl)-AMP (R01135, EC 6.3.4.4). Catalysed by adenylosuccinate synthase: pura (BUMPUSDA_CDS00039).
Step 2: N6-(1,2-Dicarboxyethyl)-AMP => AMP. N6-(1,2-Dicarboxyethyl)-AMP <=> Fumarate + AMP (R01083, EC 4.3.2.2). Catalysed by adenylosuccinate lyase: purb (BUMPUSDA_CDS00333).
Step 3: AMP <=> ADP. ATP + AMP <=> 2 ADP (R00127, EC 2.7.4.3). Catalysed by adenylate kinase: adk (BUMPUSDA_CDS00114).
Step 4: ADP <=> ATP. Reaction R00331. No gene is listed for this step.

## Further reactions
- 1-(5'-Phosphoribosyl)-5-amino-4-(N-succinocarboxamide)-imidazole <=> 1-(5'-Phosphoribosyl)-5-amino-4-imidazolecarboxamide. 1-(5'-Phosphoribosyl)-5-amino-4-(N-succinocarboxamide)-imidazole <=> Fumarate + 1-(5'-Phosphoribosyl)-5-amino-4-imidazolecarboxamide (R04559, EC 4.3.2.2). Catalysed by adenylosuccinate lyase: purb.
- 1-(5'-Phosphoribosyl)-5-amino-4-imidazolecarboxamide => 1-(5'-Phosphoribosyl)-5-formamido-4-imidazolecarboxamide. 10-Formyltetrahydrofolate + 1-(5'-Phosphoribosyl)-5-amino-4-imidazolecarboxamide <=> Tetrahydrofolate + 1-(5'-Phosphoribosyl)-5-formamido-4-imidazolecarboxamide (R04560, EC 2.1.2.3). Catalysed by phosphoribosylaminoimidazolecarboxamide formyltransferase / IMP cyclohydrolase: purh (BUMPUSDA_CDS00554).
- 1-(5'-Phosphoribosyl)-5-formamido-4-imidazolecarboxamide <=> IMP. IMP + H2O <=> 1-(5'-Phosphoribosyl)-5-formamido-4-imidazolecarboxamide (R01127, EC 3.5.4.10). Catalysed by phosphoribosylaminoimidazolecarboxamide formyltransferase / IMP cyclohydrolase: purh.
- Inosine <=> Hypoxanthine. Inosine + Orthophosphate <=> Hypoxanthine + alpha-D-Ribose 1-phosphate (R01863, EC 2.4.2.1). Catalysed by purine-nucleoside phosphorylase: deod (BUMPUSDA_CDS00063).
- GMP <=> GDP. ATP + GMP <=> ADP + GDP (R00332, EC 2.7.4.8). Catalysed by guanylate kinase: gmk (BUMPUSDA_CDS00165).
- Guanosine <=> Guanine. Guanosine + Orthophosphate <=> Guanine + alpha-D-Ribose 1-phosphate (R02147, EC 2.4.2.1). Catalysed by purine-nucleoside phosphorylase: deod.
- D-Ribose 5-phosphate => 5-Phospho-alpha-D-ribose 1-diphosphate. ATP + D-Ribose 5-phosphate <=> AMP + 5-Phospho-alpha-D-ribose 1-diphosphate (R01049, EC 2.7.6.1). Catalysed by ribose-phosphate pyrophosphokinase: prsa (BUMPUSDA_CDS00425).
- Hypoxanthine => IMP. IMP + Diphosphate <=> Hypoxanthine + 5-Phospho-alpha-D-ribose 1-diphosphate (R01132, EC 2.4.2.8). Catalysed by hypoxanthine phosphoribosyltransferase: hpt (BUMPUSDA_CDS00399).
- Adenine <=> Deoxyadenosine. Deoxyadenosine + Orthophosphate <=> Adenine + 2-Deoxy-D-ribose 1-phosphate (R02557, EC 2.4.2.1). Catalysed by purine-nucleoside phosphorylase: deod.
- dAMP <=> dADP. ATP + dAMP <=> ADP + dADP (R01547, EC 2.7.4.3). Catalysed by adenylate kinase: adk.
- Deoxyinosine <=> Hypoxanthine. Deoxyinosine + Orthophosphate <=> Hypoxanthine + 2-Deoxy-D-ribose 1-phosphate (R02748, EC 2.4.2.1). Catalysed by purine-nucleoside phosphorylase: deod.
- Adenosine <=> Adenine. Adenosine + Orthophosphate <=> Adenine + alpha-D-Ribose 1-phosphate (R01561, EC 2.4.2.1). Catalysed by purine-nucleoside phosphorylase: deod.
- Xanthine => Xanthosine 5'-phosphate. Xanthosine 5'-phosphate + Diphosphate <=> Xanthine + 5-Phospho-alpha-D-ribose 1-diphosphate (R02142, EC 2.4.2.22, 2.4.2.8). Catalysed by hypoxanthine phosphoribosyltransferase: hpt; xanthine phosphoribosyltransferase: gpt (BUMPUSDA_CDS00345).
- Xanthosine <=> Xanthine. Xanthosine + Orthophosphate <=> Xanthine + alpha-D-Ribose 1-phosphate (R02297, EC 2.4.2.1). Catalysed by purine-nucleoside phosphorylase: deod.
- P1,P4-Bis(5'-adenosyl)tetraphosphate => ADP. P1,P4-Bis(5'-adenosyl)tetraphosphate + H2O <=> 2 ADP (R00125, EC 3.6.1.41). Catalysed by bis(5'-nucleosyl)-tetraphosphatase (symmetrical): apah (BUMPUSDA_CDS00452).
- ADP => dADP. dADP + Thioredoxin disulfide + H2O <=> Thioredoxin + ADP (R02017, EC 1.17.4.1). Catalysed by ribonucleoside-diphosphate reductase alpha chain: nrda (BUMPUSDA_CDS00415); ribonucleoside-diphosphate reductase beta chain: nrdb (BUMPUSDA_CDS00416).
- GMP => IMP. IMP + Ammonia + NADP+ <=> GMP + NADPH + H+ (R01134, EC 1.7.1.7). Catalysed by GMP reductase: guac (BUMPUSDA_CDS00390).
- Guanine => GMP. GMP + Diphosphate <=> Guanine + 5-Phospho-alpha-D-ribose 1-diphosphate (R01229, EC 2.4.2.22, 2.4.2.8). Catalysed by hypoxanthine phosphoribosyltransferase: hpt; xanthine phosphoribosyltransferase: gpt.
- GDP => dGDP. dGDP + Thioredoxin disulfide + H2O <=> GDP + Thioredoxin (R02019, EC 1.17.4.1). Catalysed by ribonucleoside-diphosphate reductase alpha chain: nrda; ribonucleoside-diphosphate reductase beta chain: nrdb.
- dGMP <=> dGDP. ATP + dGMP <=> ADP + dGDP (R02090, EC 2.7.4.8). Catalysed by guanylate kinase: gmk.
- N6-Succino-2-amino-2'-deoxyadenylate => dZMP. N6-Succino-2-amino-2'-deoxyadenylate <=> dZMP + Fumarate (R12851, EC 4.3.2.2). Catalysed by adenylosuccinate lyase: purb.
- dZMP => dZDP. dZMP + ATP <=> dZDP + ADP (R12852, EC 2.7.4.8). Catalysed by guanylate kinase: gmk.
- Deoxyguanosine <=> Guanine. Deoxyguanosine + Orthophosphate <=> Guanine + 2-Deoxy-D-ribose 1-phosphate (R01969, EC 2.4.2.1). Catalysed by purine-nucleoside phosphorylase: deod.
- alpha-D-Ribose 1-phosphate <=> D-Ribose 5-phosphate (R01057, EC 5.4.2.7). Catalysed by phosphopentomutase: deob (BUMPUSDA_CDS00062).
- Sulfate => Adenylyl sulfate. ATP + Sulfate <=> Diphosphate + Adenylyl sulfate (R00529, EC 2.7.7.4). Catalysed by sulfate adenylyltransferase subunit 1: cysn (BUMPUSDA_CDS00176); sulfate adenylyltransferase subunit 2: cysd (BUMPUSDA_CDS00175).
- Adenylyl sulfate => 3'-Phosphoadenylyl sulfate. ATP + Adenylyl sulfate <=> ADP + 3'-Phosphoadenylyl sulfate (R00509, EC 2.7.1.25). Catalysed by adenylylsulfate kinase: cysc (BUMPUSDA_CDS00177).

## Modules complete in this genome
- PRPP biosynthesis, ribose-5P => PRPP (M00005)
